pyruvate fermentation to propanoate I in Nostoc punctiforme
Subsystem of Nostoc-punctiforme (paromita98/RECONSTRUCTION-OF-GENOME-SCALE-METABOLIC-MODEL), a genome-scale metabolic model of Nostoc punctiforme. It holds 8 reactions and 3 genes.

- NAD + L-Malate ⇌ H+ + NADH + Oxaloacetate in the cytosol. (S)-malate:NAD+ oxidoreductase (EC 1.1.1.37), encoded by NC_010628_1_4950646_4949783.
- L-Malate ⇌ H2O + Fumarate in the cytosol. (S)-malate hydro-lyase (fumarate-forming) (EC 4.2.1.2), encoded by NC_010628_1_3176410_3177783.
- Fumarate + Menaquinol 8 → Succinate + Menaquinone 8 in the cytosol. fumarate reductase (EC 1.3.5.1), encoded by NC_010628_1_3432224_3430503.
- Succinate + Ubiquinone-8 → Fumarate + Ubiquinol-8 in the cytosol. fumarate reductase complex (i.e. FRD, involved in anaerobic respiration, repressed in aerobic respiration) (EC 1.3.5.1), encoded by NC_010628_1_3432224_3430503.
- Fumarate + 2-Demethylmenaquinol 8 → Succinate + 2-Demethylmenaquinone 8 in the cytosol. fumarate reductase (EC 1.3.5.1), encoded by NC_010628_1_3432224_3430503.
- Succinate + Ubiquinone-6 → Fumarate + Ubiquinol-6 in the cytosol. Succinic dehydrogenase (EC 1.3.5.1), encoded by NC_010628_1_3432224_3430503.
- Fumarate [cytosol] + mql7 [extracellular space] ⇌ Succinate [cytosol] + Menaquinone 7 [extracellular space]. succinate dehydrogenase (menaquinol 7:0 proton) (EC 1.3.5.1), encoded by NC_010628_1_3432224_3430503.
- Fumarate [cytosol] + methymenaquinol 7 [extracellular space] → Succinate [cytosol] + methylmenaquinone 7 [extracellular space]. succinate dehydrogenase (methylmenaquinol 7: 0proton) (EC 1.3.5.1), encoded by NC_010628_1_3432224_3430503.

Genes: NC_010628_1_4950646_4949783, NC_010628_1_3176410_3177783, NC_010628_1_3432224_3430503